One subsystem of AGORA 1.03 Bifidobacterium catenulatum DSM 16992, a genome-scale metabolic model of Bifidobacterium catenulatum DSM 16992: 126 reactions and 102 genes.

reaction | equation | compartment | EC | gene rule | PMID
Demand for ATP, Cytosolic | ATP + Water => ADP + proton + hydrogenphosphate | cytosol | - | - | -
exchange reaction for Pyridoxamine | Pyridoxamine <=> | extracellular space | - | 566552.4.peg.1661 | -
exchange reaction for Pyridoxal | Pyridoxal <=> | extracellular space | - | 566552.4.peg.1661 | -
exchange reaction for Pyridoxine | Pyridoxine <=> | extracellular space | - | 566552.4.peg.1661 | -
DNA replication | => DNA replication | cytosol | - | (566552.4.peg.1189 and 566552.4.peg.1506 and 566552.4.peg.1508 and 566552.4.peg.1531 and 566552.4.peg.1602 and 566552.4.peg.1719 and 566552.4.peg.28 and 566552.4.peg.29 and 566552.4.peg.32 and 566552.4.peg.33 and 566552.4.peg.357 and 566552.4.peg.463 and 566552.4.peg.467 and 566552.4.peg.529 and 566552.4.peg.687 and 566552.4.peg.854) or (566552.4.peg.1506 and 566552.4.peg.1508 and 566552.4.peg.1531 and 566552.4.peg.1602 and 566552.4.peg.1719 and 566552.4.peg.207 and 566552.4.peg.28 and 566552.4.peg.29 and 566552.4.peg.32 and 566552.4.peg.33 and 566552.4.peg.357 and 566552.4.peg.463 and 566552.4.peg.467 and 566552.4.peg.529 and 566552.4.peg.687 and 566552.4.peg.854) or (566552.4.peg.1506 and 566552.4.peg.1508 and 566552.4.peg.1531 and 566552.4.peg.1602 and 566552.4.peg.1719 and 566552.4.peg.28 and 566552.4.peg.29 and 566552.4.peg.32 and 566552.4.peg.33 and 566552.4.peg.357 and 566552.4.peg.463 and 566552.4.peg.467 and 566552.4.peg.529 and 566552.4.peg.687 and 566552.4.peg.769 and 566552.4.peg.854) | -
Protein biosynthesis | => Protein biosynthesis | cytosol | - | 566552.4.peg.1103 and 566552.4.peg.1115 and 566552.4.peg.1140 and 566552.4.peg.1172 and 566552.4.peg.1186 and 566552.4.peg.1247 and 566552.4.peg.1310 and 566552.4.peg.1312 and 566552.4.peg.1313 and 566552.4.peg.1314 and 566552.4.peg.1318 and 566552.4.peg.1319 and 566552.4.peg.1320 and 566552.4.peg.1321 and 566552.4.peg.1322 and 566552.4.peg.1323 and 566552.4.peg.1324 and 566552.4.peg.1325 and 566552.4.peg.1326 and 566552.4.peg.1327 and 566552.4.peg.1328 and 566552.4.peg.1329 and 566552.4.peg.1330 and 566552.4.peg.1331 and 566552.4.peg.1332 and 566552.4.peg.1333 and 566552.4.peg.1334 and 566552.4.peg.1335 and 566552.4.peg.1336 and 566552.4.peg.1337 and 566552.4.peg.1338 and 566552.4.peg.1347 and 566552.4.peg.1348 and 566552.4.peg.1371 and 566552.4.peg.1383 and 566552.4.peg.1384 and 566552.4.peg.1407 and 566552.4.peg.1418 and 566552.4.peg.1425 and 566552.4.peg.1426 and 566552.4.peg.1434 and 566552.4.peg.1449 and 566552.4.peg.1457 and 566552.4.peg.1462 and 566552.4.peg.1468 and 566552.4.peg.1493 and 566552.4.peg.151 and 566552.4.peg.1588 and 566552.4.peg.1589 and 566552.4.peg.1604 and 566552.4.peg.1636 and 566552.4.peg.1637 and 566552.4.peg.206 and 566552.4.peg.208 and 566552.4.peg.209 and 566552.4.peg.221 and 566552.4.peg.222 and 566552.4.peg.223 and 566552.4.peg.232 and 566552.4.peg.27 and 566552.4.peg.305 and 566552.4.peg.405 and 566552.4.peg.406 and 566552.4.peg.44 and 566552.4.peg.549 and 566552.4.peg.550 and 566552.4.peg.562 and 566552.4.peg.597 and 566552.4.peg.616 and 566552.4.peg.692 and 566552.4.peg.798 and 566552.4.peg.845 and 566552.4.peg.850 | -
RNA transcription | => RNA transcription | cytosol | - | 566552.4.peg.10 and 566552.4.peg.1003 and 566552.4.peg.1004 and 566552.4.peg.1007 and 566552.4.peg.1304 and 566552.4.peg.1311 and 566552.4.peg.1450 and 566552.4.peg.1465 and 566552.4.peg.26 and 566552.4.peg.462 | -
Boundary reactions, cytosol, leaves the system: 2-(Hydroxymethyl)phenol; 4-Hydroxy-benzyl alcohol; glycolaldehyde.
Boundary reactions, cytosol, both ways: 4,5-dihydroxy-2,3-pentanedione; Produced biomass.
Boundary reactions, extracellular space, both ways: (S)-propane-1,2-diol; 4-Aminobenzoate; 5-Methyltetrahydrofolate; chenodeoxycholate; acetate; acetaldehyde; Adenine; L-alanine; L-alanyl-L-aspartate; L-alanyl-L-glutamine; L-alanyl-L-glutamate; L-alanylglycine; L-alanyl-L-histidine; L-alanyl-L-leucine; L-alanyl-L-threonine; Allantoin; L-arabinose; Arabinotriose; Arbutin; L-argininium(1+); L-asparagine; L-aspartate(1-); Biotin; calcium(2+); Cadmium; cellobiose; L-cysteinylglycine; Cholate; Chloride; carbon dioxide; Co2+; cytosine; Cu2+; L-cysteine; Dextrin; glycochenodeoxycholate; ethanol; Fe2+; Fe3+; Folate; Formate; D-Fructose; L-fucose; D-Galactose; glycocholate; D-glucose; L-glutamine; L-glutamate(1-); Glycine; Glycyl-L-asparagine; Glycyl-L-aspartate; Glycerol; Gly-Cys; Glycyl-L-glutamine; Glycyl-L-glutamate; Glycylleucine; Glycyl-L-methionine; Glycylphenylalanine; Glycylproline; Glycyl-L-tyrosine; proton; Water; Hg2+; L-histidine; L-isoleucine; potassium; (S)-lactate; Lactose; L-leucine; L-lysinium(1+); Maltose; Maltohexaose; maltotriose; mannotriose (beta-1,4); Melibiose; D-Methionine; L-methionine; L-methionyl-L-alanine; L-methionine-R-sulfoxide; L-Methionine Sulfoxide; magnesium; Mn2+; Sodium; Nicotinate; Ammonium; O2; Lead; L-phenylalanine; hydrogenphosphate; (R)-Pantothenate; L-proline; Raffinose; D-ribose; Riboflavin; Salicin; L-serine; sulfate; Stachyose; Succinate; Sucrose; Taurine; taurocholate; taurochenodeoxycholate; 5,6,7,8-Tetrahydrofolate; Thiamin; L-threonine; L-tryptophan; L-tyrosine; uracil; Urea; L-valine; Xanthine; aldehydo-D-xylose; Zinc.

Subsystem: Exchange/demand reaction